Citric acid cycle in Caldibacillus thermoamylovorans
Subsystem of Bacillus_thermoamylovorans (opencobra/cobratoolbox), a genome-scale metabolic model of Caldibacillus thermoamylovorans. It holds 22 reactions and 16 genes.

reaction | equation | compartment | EC | gene rule | PMID
ACONT: Aconitase | Citrate ⇌ Isocitrate | cytosol | 4.2.1.3 | unknown genes and g.239847.CDS.1777 and g.239847.CDS.1777 | -
ACONTb: aconitase (half-reaction B, Isocitrate hydro-lyase) | cis-Aconitate + H2O ⇌ Isocitrate | cytosol | 4.2.1.3 | g.239847.CDS.1777 and g.239847.CDS.1777 | -
ICL: Isocitrate lyase | Isocitrate → glyoxylate + Succinate | cytosol | 4.1.3.1 | g.239847.CDS.244 | -
SUCD1: succinate dehydrogenase | FAD + Succinate ⇌ FADH2 + Fumarate | cytosol | 1.3.5.1 | g.239847.CDS.2038 and g.239847.CDS.2607 and g.239847.CDS.2954 | -
FRD2: fumarate reductase | Fumarate + Menaquinol 8 → Menaquinone 8 + Succinate | cytosol | - | g.239847.CDS.2038 or unknown genes and g.239847.CDS.2954) or (g.239847.CDS.2607 and g.239847.CDS.2038) | -
MDH3: Malate dehydrogenase (menaquinone 8 as acceptor) | (S)-malate(2-) + Menaquinone 8 → Menaquinol 8 + Oxaloacetate | cytosol | - | g.239847.CDS.3082 | -
MDH: Malate Dehydrogenase | (S)-malate(2-) + NAD+ ⇌ H+ + NADH + Oxaloacetate | cytosol | 1.1.1.299, 1.1.1.37 | g.239847.CDS.2015 or g.239847.CDS.2015 | -
OAACLi: ITP oxaloacetate carboxy lyase adding ITP phosphoenolpyruvate forming, irreversible | ITP(3-) + Oxaloacetate → CO2 + IDP(3-) + Phosphoenolpyruvate | cytosol | - | g.239847.CDS.1352 | -
PPCKr: phosphoenolpyruvate carboxykinase | ATP + Oxaloacetate ⇌ ADP + CO2 + Phosphoenolpyruvate | cytosol | - | g.239847.CDS.2198 | -
OAASr: Oxaloacetate synthase, reversible | Citrate + CoA + H+ ⇌ Acetyl-CoA + H2O + Oxaloacetate | cytosol | - | g.239847.CDS.2279 or g.239847.CDS.2416 | -
SUCDi: succinate dehydrogenase (irreversible) | Ubiquinone-8 + Succinate → Fumarate + Ubiquinol-8 | cytosol | - | g.239847.CDS.2038 or unknown genes and g.239847.CDS.2954 and unknown genes or (g.239847.CDS.2038 and g.239847.CDS.2607) | -
FRD3: fumarate reductase | 2-Demethylmenaquinol 8 + Fumarate → 2-Demethylmenaquinone 8 + Succinate | cytosol | 1.3.99.1 | g.239847.CDS.2038 or unknown genes and g.239847.CDS.2954) or (g.239847.CDS.2607 and g.239847.CDS.2038) | -
SUCOAS: succinyl-CoA synthetase (ADP-forming) | ATP + CoA + Succinate ⇌ ADP + phosphate + Succinyl-CoA | cytosol | 6.2.1.5 | g.239847.CDS.1638 and g.239847.CDS.1493 | -
r0556ci: succinyl-CoA:enzyme N6-(dihydrolipoyl)lysine S-succinyltransferase, irreversible | dihydrolipoamide + Succinyl-CoA → S-Succinyldihydrolipoamide + CoA | cytosol | - | g.239847.CDS.3001 | -
3CARLPDH: 3-Carboxy-1-hydroxypropyl-ThPP:lipoamide | 3-Carboxy-1-hydroxypropyl-ThPP + lipoamide ⇌ S-Succinyldihydrolipoamide + Thiamine diphosphate | cytosol | - | g.239847.CDS.3134 | -
r0163c: 2-oxoglutarate dehydrogenase | 2-Oxoglutarate + H+ + Thiamine diphosphate → 3-Carboxy-1-hydroxypropyl-ThPP + CO2 | cytosol | - | g.239847.CDS.3134 | -
FRD7: fumarate reductase | Fumarate + Ubiquinol-8 → Ubiquinone-8 + Succinate | cytosol | - | - | -
FUM: Fumarase | Fumarate + H2O ⇌ (S)-malate(2-) | cytosol | 4.2.1.2 | g.239847.CDS.753 | -
MALFADOi: (S)-Malate:FAD oxidoreductase, irreversible | FAD + (S)-malate(2-) → FADH2 + Oxaloacetate | cytosol | - | g.239847.CDS.3082 | -
MDH2: Malate dehydrogenase (ubiquinone 8 as acceptor) | (S)-malate(2-) + Ubiquinone-8 → Oxaloacetate + Ubiquinol-8 | cytosol | - | g.239847.CDS.3082 | -
ACONTa: aconitase (half-reaction A, Citrate hydro-lyase) | Citrate ⇌ cis-Aconitate + H2O | cytosol | 4.2.1.3 | g.239847.CDS.1777 and g.239847.CDS.1777 | -
SUCD4: succinate dehyrdogenase | FADH2 + Ubiquinone-8 ⇌ FAD + Ubiquinol-8 | cytosol | - | (g.239847.CDS.2607 and g.239847.CDS.2038) or g.239847.CDS.2954 | -